A KEGG organism pathway
Organism: Rhodopseudomonas palustris BisB18 (Prokaryotes > Bacteria > Alphaproteobacteria > Rhodopseudomonas)
Projected from a reference pathway through KEGG orthologs, so not all of it need apply to this organism.

## Reaction sequence 1
1) Pyruvate => (S)-2-Acetolactate. (S)-2-Acetolactate + CO2 <=> 2 Pyruvate (R00226, EC 2.2.1.6). Catalysed by acetolactate synthase I/II/III large subunit: RPC_1693, RPC_2090, RPC_3255, RPC_3491, RPC_4260; acetolactate synthase I/III small subunit: RPC_3253.
2) (S)-2-Acetolactate <=> 3-Hydroxy-3-methyl-2-oxobutanoic acid (R05071, EC 1.1.1.86). Catalysed by ketol-acid reductoisomerase: RPC_3248.
3) 3-Hydroxy-3-methyl-2-oxobutanoic acid => (R)-2,3-Dihydroxy-3-methylbutanoate. (R)-2,3-Dihydroxy-3-methylbutanoate + NADP+ <=> 3-Hydroxy-3-methyl-2-oxobutanoic acid + NADPH + H+ (R04440, EC 1.1.1.86). Catalysed by ketol-acid reductoisomerase: RPC_3248.
* Alternative to steps 2-3: (S)-2-Acetolactate => (R)-2,3-Dihydroxy-3-methylbutanoate. (R)-2,3-Dihydroxy-3-methylbutanoate + NADP+ <=> (S)-2-Acetolactate + NADPH + H+ (R04439, EC 1.1.1.86). Catalysed by ketol-acid reductoisomerase: RPC_3248.
4) (R)-2,3-Dihydroxy-3-methylbutanoate => 3-Methyl-2-oxobutanoic acid. (R)-2,3-Dihydroxy-3-methylbutanoate <=> 3-Methyl-2-oxobutanoic acid + H2O (R04441, EC 4.2.1.9). Catalysed by dihydroxy-acid dehydratase: RPC_2494, RPC_4321, RPC_4380.
5) 3-Methyl-2-oxobutanoic acid <=> L-Valine. L-Valine + 2-Oxoglutarate <=> 3-Methyl-2-oxobutanoic acid + L-Glutamate (R01214, EC 2.6.1.42). Catalysed by branched-chain amino acid aminotransferase: RPC_0132, RPC_1388.
6) New starting compound: 2-Oxobutanoate => (S)-2-Aceto-2-hydroxybutanoate. Pyruvate + 2-Oxobutanoate <=> (S)-2-Aceto-2-hydroxybutanoate + CO2 (R08648, EC 2.2.1.6). Catalysed by acetolactate synthase I/II/III large subunit: RPC_1693, RPC_2090, RPC_3255, RPC_3491, RPC_4260; acetolactate synthase I/III small subunit: RPC_3253.
7) (S)-2-Aceto-2-hydroxybutanoate <=> (R)-3-Hydroxy-3-methyl-2-oxopentanoate (R05069, EC 1.1.1.86). Catalysed by ketol-acid reductoisomerase: RPC_3248.
8) (R)-3-Hydroxy-3-methyl-2-oxopentanoate => (R)-2,3-Dihydroxy-3-methylpentanoate. (R)-2,3-Dihydroxy-3-methylpentanoate + NADP+ <=> (R)-3-Hydroxy-3-methyl-2-oxopentanoate + NADPH + H+ (R05068, EC 1.1.1.86). Catalysed by ketol-acid reductoisomerase: RPC_3248.
9) (R)-2,3-Dihydroxy-3-methylpentanoate => (S)-3-Methyl-2-oxopentanoic acid. (R)-2,3-Dihydroxy-3-methylpentanoate <=> (S)-3-Methyl-2-oxopentanoic acid + H2O (R05070, EC 4.2.1.9). Catalysed by dihydroxy-acid dehydratase: RPC_2494, RPC_4321, RPC_4380.
10) (S)-3-Methyl-2-oxopentanoic acid <=> L-Isoleucine. L-Isoleucine + 2-Oxoglutarate <=> (S)-3-Methyl-2-oxopentanoic acid + L-Glutamate (R02199, EC 2.6.1.42). Catalysed by branched-chain amino acid aminotransferase: RPC_0132, RPC_1388.

## Reaction sequence 2
1) L-Aspartate => 4-Phospho-L-aspartate. ATP + L-Aspartate <=> ADP + 4-Phospho-L-aspartate (R00480, EC 2.7.2.4). Catalysed by aspartate kinase: RPC_0514.
2) 4-Phospho-L-aspartate => L-Aspartate 4-semialdehyde. L-Aspartate 4-semialdehyde + Orthophosphate + NADP+ <=> 4-Phospho-L-aspartate + NADPH + H+ (R02291, EC 1.2.1.11). Catalysed by aspartate-semialdehyde dehydrogenase: RPC_0237.
3) L-Aspartate 4-semialdehyde => (2S,4S)-4-Hydroxy-2,3,4,5-tetrahydrodipicolinate. L-Aspartate 4-semialdehyde + Pyruvate <=> (2S,4S)-4-Hydroxy-2,3,4,5-tetrahydrodipicolinate + H2O (R10147, EC 4.3.3.7). Catalysed by 4-hydroxy-tetrahydrodipicolinate synthase: RPC_1160, RPC_2147, RPC_2629, RPC_3385.
4) (2S,4S)-4-Hydroxy-2,3,4,5-tetrahydrodipicolinate => 2,3,4,5-Tetrahydrodipicolinate. 2,3,4,5-Tetrahydrodipicolinate + NAD+ + H2O <=> (2S,4S)-4-Hydroxy-2,3,4,5-tetrahydrodipicolinate + NADH + H+ (R04198, EC 1.17.1.8). Catalysed by 4-hydroxy-tetrahydrodipicolinate reductase: RPC_0335. Alternatively: 2,3,4,5-Tetrahydrodipicolinate + NADP+ + H2O <=> (2S,4S)-4-Hydroxy-2,3,4,5-tetrahydrodipicolinate + NADPH + H+ (R04199, EC 1.17.1.8). Catalysed by 4-hydroxy-tetrahydrodipicolinate reductase: RPC_0335.
5) 2,3,4,5-Tetrahydrodipicolinate => N-Succinyl-2-L-amino-6-oxoheptanedioate. Succinyl-CoA + 2,3,4,5-Tetrahydrodipicolinate + H2O <=> CoA + N-Succinyl-2-L-amino-6-oxoheptanedioate (R04365, EC 2.3.1.117). Catalysed by 2,3,4,5-tetrahydropyridine-2,6-dicarboxylate N-succinyltransferase: RPC_0811.
6) N-Succinyl-2-L-amino-6-oxoheptanedioate => N-Succinyl-LL-2,6-diaminoheptanedioate. N-Succinyl-LL-2,6-diaminoheptanedioate + 2-Oxoglutarate <=> N-Succinyl-2-L-amino-6-oxoheptanedioate + L-Glutamate (R04475, EC 2.6.1.17). Catalysed by acetylornithine/N-succinyldiaminopimelate aminotransferase: RPC_4916; N-succinyldiaminopimelate aminotransferase: RPC_2104.
7) N-Succinyl-LL-2,6-diaminoheptanedioate => LL-2,6-Diaminoheptanedioate. N-Succinyl-LL-2,6-diaminoheptanedioate + H2O <=> Succinate + LL-2,6-Diaminoheptanedioate (R02734, EC 3.5.1.18). Catalysed by succinyl-diaminopimelate desuccinylase: RPC_0809.
8) LL-2,6-Diaminoheptanedioate <=> meso-2,6-Diaminoheptanedioate (R02735, EC 5.1.1.7). Catalysed by diaminopimelate epimerase: RPC_0215.
9) meso-2,6-Diaminoheptanedioate => L-Lysine. meso-2,6-Diaminoheptanedioate <=> L-Lysine + CO2 (R00451, EC 4.1.1.20). Catalysed by diaminopimelate decarboxylase: RPC_4873.

## Reaction sequence 3
1) 5-Phospho-alpha-D-ribose 1-diphosphate => 1-(5-Phospho-D-ribosyl)-ATP. 1-(5-Phospho-D-ribosyl)-ATP + Diphosphate <=> ATP + 5-Phospho-alpha-D-ribose 1-diphosphate (R01071, EC 2.4.2.17). Catalysed by ATP phosphoribosyltransferase: RPC_4718; ATP phosphoribosyltransferase regulatory subunit: RPC_4717.
2) 1-(5-Phospho-D-ribosyl)-ATP => Phosphoribosyl-AMP. 1-(5-Phospho-D-ribosyl)-ATP + H2O <=> Phosphoribosyl-AMP + Diphosphate (R04035, EC 3.6.1.31). Catalysed by phosphoribosyl-ATP pyrophosphohydrolase: RPC_0311, RPC_0716.
3) Phosphoribosyl-AMP => 5-(5-Phospho-D-ribosylaminoformimino)-1-(5-phosphoribosyl)-imidazole-4-carboxamide. Phosphoribosyl-AMP + H2O <=> 5-(5-Phospho-D-ribosylaminoformimino)-1-(5-phosphoribosyl)-imidazole-4-carboxamide (R04037, EC 3.5.4.19). Catalysed by phosphoribosyl-AMP cyclohydrolase: RPC_3113.
4) 5-(5-Phospho-D-ribosylaminoformimino)-1-(5-phosphoribosyl)-imidazole-4-carboxamide <=> N-(5'-Phospho-D-1'-ribulosylformimino)-5-amino-1-(5''-phospho-D-ribosyl)-4-imidazolecarboxamide (R04640, EC 5.3.1.16). Catalysed by phosphoribosylformimino-5-aminoimidazole carboxamide ribotide isomerase: RPC_0307.
5) N-(5'-Phospho-D-1'-ribulosylformimino)-5-amino-1-(5''-phospho-D-ribosyl)-4-imidazolecarboxamide => D-erythro-1-(Imidazol-4-yl)glycerol 3-phosphate. N-(5'-Phospho-D-1'-ribulosylformimino)-5-amino-1-(5''-phospho-D-ribosyl)-4-imidazolecarboxamide + L-Glutamine <=> D-erythro-1-(Imidazol-4-yl)glycerol 3-phosphate + 1-(5'-Phosphoribosyl)-5-amino-4-imidazolecarboxamide + L-Glutamate (R04558, EC 4.3.2.10). Catalysed by imidazole glycerol-phosphate synthase subunit HisF: RPC_0310; imidazole glycerol-phosphate synthase subunit HisH: RPC_0306.
6) D-erythro-1-(Imidazol-4-yl)glycerol 3-phosphate => 3-(Imidazol-4-yl)-2-oxopropyl phosphate. D-erythro-1-(Imidazol-4-yl)glycerol 3-phosphate <=> 3-(Imidazol-4-yl)-2-oxopropyl phosphate + H2O (R03457, EC 4.2.1.19). Catalysed by imidazoleglycerol-phosphate dehydratase: RPC_0304.
7) 3-(Imidazol-4-yl)-2-oxopropyl phosphate => L-Histidinol phosphate. L-Histidinol phosphate + 2-Oxoglutarate <=> 3-(Imidazol-4-yl)-2-oxopropyl phosphate + L-Glutamate (R03243, EC 2.6.1.9). Catalysed by histidinol-phosphate aminotransferase: RPC_4283.
8) L-Histidinol phosphate => L-Histidinol. L-Histidinol phosphate + H2O <=> L-Histidinol + Orthophosphate (R03013, EC 3.1.3.15). Catalysed by histidinol-phosphatase: RPC_0779.
9) L-Histidinol => L-Histidinal. L-Histidinol + NAD+ <=> L-Histidinal + NADH + H+ (R03012, EC 1.1.1.23). Catalysed by histidinol dehydrogenase: RPC_4417.
10) L-Histidinal => L-Histidine. L-Histidinal + H2O + NAD+ <=> L-Histidine + NADH + H+ (R01163, EC 1.1.1.23). Catalysed by histidinol dehydrogenase: RPC_4417.

## Reaction sequence 4
1) Phosphoenolpyruvate + D-Erythrose 4-phosphate => 2-Dehydro-3-deoxy-D-arabino-heptonate 7-phosphate. Phosphoenolpyruvate + D-Erythrose 4-phosphate + H2O <=> 2-Dehydro-3-deoxy-D-arabino-heptonate 7-phosphate + Orthophosphate (R01826, EC 2.5.1.54). Catalysed by 3-deoxy-7-phosphoheptulonate synthase: RPC_2080.
2) 2-Dehydro-3-deoxy-D-arabino-heptonate 7-phosphate => 3-Dehydroquinate. 2-Dehydro-3-deoxy-D-arabino-heptonate 7-phosphate <=> 3-Dehydroquinate + Orthophosphate (R03083, EC 4.2.3.4). Catalysed by 3-dehydroquinate synthase: RPC_0533, RPC_4194.
3) 3-Dehydroquinate => 3-Dehydroshikimate. 3-Dehydroquinate <=> 3-Dehydroshikimate + H2O (R03084, EC 4.2.1.10). Catalysed by 3-dehydroquinate dehydratase II: RPC_2867.
4) 3-Dehydroshikimate => Shikimate. Shikimate + NADP+ <=> 3-Dehydroshikimate + NADPH + H+ (R02413, EC 1.1.1.25). Catalysed by shikimate dehydrogenase: RPC_4117.
5) Shikimate => Shikimate 3-phosphate. ATP + Shikimate <=> ADP + Shikimate 3-phosphate (R02412, EC 2.7.1.71). Catalysed by shikimate kinase: RPC_0532.
6) Shikimate 3-phosphate => 5-O-(1-Carboxyvinyl)-3-phosphoshikimate. Phosphoenolpyruvate + Shikimate 3-phosphate <=> Orthophosphate + 5-O-(1-Carboxyvinyl)-3-phosphoshikimate (R03460, EC 2.5.1.19). Catalysed by 3-phosphoshikimate 1-carboxyvinyltransferase: RPC_0400.
7) 5-O-(1-Carboxyvinyl)-3-phosphoshikimate => Chorismate. 5-O-(1-Carboxyvinyl)-3-phosphoshikimate <=> Chorismate + Orthophosphate (R01714, EC 4.2.3.5). Catalysed by chorismate synthase: RPC_1142.

## Reaction sequence 5
1) Chorismate => Anthranilate. Chorismate + Ammonia <=> Anthranilate + Pyruvate + H2O (R00985, EC 4.1.3.27). Catalysed by anthranilate synthase: RPC_4388. Alternatively: Chorismate + L-Glutamine <=> Anthranilate + Pyruvate + L-Glutamate (R00986, EC 4.1.3.27). Catalysed by anthranilate synthase: RPC_4388.
2) Anthranilate => N-(5-Phospho-D-ribosyl)anthranilate. N-(5-Phospho-D-ribosyl)anthranilate + Diphosphate <=> Anthranilate + 5-Phospho-alpha-D-ribose 1-diphosphate (R01073, EC 2.4.2.18). Catalysed by anthranilate phosphoribosyltransferase: RPC_2467.
3) N-(5-Phospho-D-ribosyl)anthranilate <=> 1-(2-Carboxyphenylamino)-1-deoxy-D-ribulose 5-phosphate (R03509, EC 5.3.1.24). Catalysed by phosphoribosylanthranilate isomerase: RPC_0393.
4) 1-(2-Carboxyphenylamino)-1-deoxy-D-ribulose 5-phosphate => Indoleglycerol phosphate. 1-(2-Carboxyphenylamino)-1-deoxy-D-ribulose 5-phosphate <=> Indoleglycerol phosphate + CO2 + H2O (R03508, EC 4.1.1.48). Catalysed by indole-3-glycerol phosphate synthase: RPC_2466.
5) Indoleglycerol phosphate => L-Tryptophan. L-Serine + Indoleglycerol phosphate <=> L-Tryptophan + D-Glyceraldehyde 3-phosphate + H2O (R02722, EC 4.2.1.20). Catalysed by tryptophan synthase alpha chain: RPC_0391; tryptophan synthase beta chain: RPC_0392; tryptophan synthase beta chain: RPC_0699.

## Reaction sequence 6
1) L-Glutamate => N-Acetyl-L-glutamate. Acetyl-CoA + L-Glutamate <=> CoA + N-Acetyl-L-glutamate (R00259, EC 2.3.1.1). Catalysed by glutamate N-acetyltransferase / amino-acid N-acetyltransferase: RPC_0524.
2) N-Acetyl-L-glutamate => N-Acetyl-L-glutamate 5-phosphate. ATP + N-Acetyl-L-glutamate <=> ADP + N-Acetyl-L-glutamate 5-phosphate (R02649, EC 2.7.2.8). Catalysed by acetylglutamate kinase: RPC_0814.
3) N-Acetyl-L-glutamate 5-phosphate => N-Acetyl-L-glutamate 5-semialdehyde. N-Acetyl-L-glutamate 5-semialdehyde + Orthophosphate + NADP+ <=> N-Acetyl-L-glutamate 5-phosphate + NADPH + H+ (R03443, EC 1.2.1.38). Catalysed by N-acetyl-gamma-glutamyl-phosphate reductase: RPC_2823.
4) N-Acetyl-L-glutamate 5-semialdehyde => N-Acetylornithine. N-Acetylornithine + 2-Oxoglutarate <=> N-Acetyl-L-glutamate 5-semialdehyde + L-Glutamate (R02283, EC 2.6.1.11). Catalysed by acetylornithine/N-succinyldiaminopimelate aminotransferase: RPC_4916.
5) N-Acetylornithine => L-Ornithine. N-Acetylornithine + H2O <=> Acetate + L-Ornithine (R00669, EC 3.5.1.16). Catalysed by acetylornithine deacetylase: RPC_2352, RPC_3492. Alternatively: N-Acetylornithine + L-Glutamate <=> L-Ornithine + N-Acetyl-L-glutamate (R02282, EC 2.3.1.35). Catalysed by glutamate N-acetyltransferase / amino-acid N-acetyltransferase: RPC_0524.

## Reaction sequence 7
1) Glycerone phosphate <=> D-Glyceraldehyde 3-phosphate. D-Glyceraldehyde 3-phosphate <=> Glycerone phosphate (R01015, EC 5.3.1.1). Catalysed by triosephosphate isomerase (TIM): RPC_2471.
2) D-Glyceraldehyde 3-phosphate <=> 3-Phospho-D-glyceroyl phosphate. D-Glyceraldehyde 3-phosphate + Orthophosphate + NAD+ <=> 3-Phospho-D-glyceroyl phosphate + NADH + H+ (R01061, EC 1.2.1.12). Catalysed by glyceraldehyde 3-phosphate dehydrogenase (phosphorylating): RPC_4767.
3) 3-Phospho-D-glyceroyl phosphate <=> 3-Phospho-D-glycerate. ATP + 3-Phospho-D-glycerate <=> ADP + 3-Phospho-D-glyceroyl phosphate (R01512, EC 2.7.2.3). Catalysed by phosphoglycerate kinase: RPC_4770.
4) 3-Phospho-D-glycerate <=> 2-Phospho-D-glycerate. 2-Phospho-D-glycerate <=> 3-Phospho-D-glycerate (R01518, EC 5.4.2.11). Catalysed by 2,3-bisphosphoglycerate-dependent phosphoglycerate mutase: RPC_0336.
5) 2-Phospho-D-glycerate <=> Phosphoenolpyruvate. 2-Phospho-D-glycerate <=> Phosphoenolpyruvate + H2O (R00658, EC 4.2.1.11). Catalysed by enolase 1/2/3: RPC_2483.
6) Phosphoenolpyruvate => Pyruvate. ATP + Pyruvate <=> ADP + Phosphoenolpyruvate (R00200, EC 2.7.1.40). Catalysed by pyruvate kinase: RPC_2956, RPC_3982.

## Reaction sequence 8
1) L-Aspartate => 4-Phospho-L-aspartate. Reaction R00480 (RPC_0514), as in step 1 of reaction sequence 2.
2) 4-Phospho-L-aspartate => L-Aspartate 4-semialdehyde. Reaction R02291 (RPC_0237), as in step 2 of reaction sequence 2.
3) L-Aspartate 4-semialdehyde => L-Homoserine. L-Homoserine + NAD+ <=> L-Aspartate 4-semialdehyde + NADH + H+ (R01773, EC 1.1.1.3). Catalysed by homoserine dehydrogenase: RPC_2816. Alternatively: L-Homoserine + NADP+ <=> L-Aspartate 4-semialdehyde + NADPH + H+ (R01775, EC 1.1.1.3). Catalysed by homoserine dehydrogenase: RPC_2816.
4) L-Homoserine => O-Phospho-L-homoserine. ATP + L-Homoserine <=> ADP + O-Phospho-L-homoserine (R01771, EC 2.7.1.39). Catalysed by homoserine kinase type II: RPC_4077.
5) O-Phospho-L-homoserine => L-Threonine. O-Phospho-L-homoserine + H2O <=> L-Threonine + Orthophosphate (R01466, EC 4.2.3.1). Catalysed by threonine synthase: RPC_4795.

## Reaction sequence 9
1) D-Fructose 6-phosphate + D-Glyceraldehyde 3-phosphate <=> D-Erythrose 4-phosphate + D-Xylulose 5-phosphate (R01067, EC 2.2.1.1). Catalysed by transketolase: RPC_2897, RPC_3878, RPC_3879, RPC_4766.
2) D-Erythrose 4-phosphate + D-Fructose 6-phosphate <=> Sedoheptulose 7-phosphate + D-Glyceraldehyde 3-phosphate. Sedoheptulose 7-phosphate + D-Glyceraldehyde 3-phosphate <=> D-Erythrose 4-phosphate + D-Fructose 6-phosphate (R08575, EC 2.2.1.2). Catalysed by transaldolase / glucose-6-phosphate isomerase: RPC_3670.
3) Sedoheptulose 7-phosphate + D-Glyceraldehyde 3-phosphate <=> D-Ribose 5-phosphate + D-Xylulose 5-phosphate (R01641, EC 2.2.1.1). Catalysed by transketolase: RPC_2897, RPC_3878, RPC_3879, RPC_4766.
4) D-Xylulose 5-phosphate <=> D-Ribulose 5-phosphate. D-Ribulose 5-phosphate <=> D-Xylulose 5-phosphate (R01529, EC 5.1.3.1). Catalysed by ribulose-phosphate 3-epimerase: RPC_1614.
5) D-Ribulose 5-phosphate <=> D-Ribose 5-phosphate. D-Ribose 5-phosphate <=> D-Ribulose 5-phosphate (R01056, EC 5.3.1.6). Catalysed by ribose 5-phosphate isomerase A: RPC_2076.

## Reaction sequence 10
1) 3-Phospho-D-glycerate <=> 3-Phosphonooxypyruvate. 3-Phospho-D-glycerate + NAD+ <=> 3-Phosphonooxypyruvate + NADH + H+ (R01513, EC 1.1.1.95). Catalysed by D-3-phosphoglycerate dehydrogenase / 2-oxoglutarate reductase: RPC_1669, RPC_4106.
2) 3-Phosphonooxypyruvate <=> O-Phospho-L-serine. O-Phospho-L-serine + 2-Oxoglutarate <=> 3-Phosphonooxypyruvate + L-Glutamate (R04173, EC 2.6.1.52). Catalysed by phosphoserine aminotransferase: RPC_4107.
3) O-Phospho-L-serine => L-Serine. O-Phospho-L-serine + H2O <=> L-Serine + Orthophosphate (R00582, EC 3.1.3.3). Catalysed by phosphoserine phosphatase: RPC_3257.

## Reaction sequence 11
1) Oxaloacetate + Acetyl-CoA => Citrate. Citrate + CoA <=> Acetyl-CoA + H2O + Oxaloacetate (R00351, EC 2.3.3.1, 2.3.3.5). Catalysed by citrate synthase: RPC_2450; 2-methylcitrate synthase: RPC_3511.
2) Citrate => Isocitrate. Citrate <=> cis-Aconitate + H2O (R01325, EC 4.2.1.3). Catalysed by aconitate hydratase A / 2-methylisocitrate dehydratase: RPC_0204. Then: Isocitrate <=> cis-Aconitate + H2O (R01900, EC 4.2.1.3). Catalysed by aconitate hydratase A / 2-methylisocitrate dehydratase: RPC_0204. Alternatively: Citrate <=> Isocitrate (R01324, EC 4.2.1.3). Catalysed by aconitate hydratase A / 2-methylisocitrate dehydratase: RPC_0204.
3) Isocitrate => 2-Oxoglutarate. Isocitrate + NADP+ <=> Oxalosuccinate + NADPH + H+ (R01899, EC 1.1.1.42). Catalysed by isocitrate dehydrogenase: RPC_1576. Then: Oxalosuccinate <=> 2-Oxoglutarate + CO2 (R00268, EC 1.1.1.42). Catalysed by isocitrate dehydrogenase: RPC_1576. Alternatively: Isocitrate + NADP+ <=> 2-Oxoglutarate + CO2 + NADPH + H+ (R00267, EC 1.1.1.42). Catalysed by isocitrate dehydrogenase: RPC_1576.

## Reaction sequence 12
1) L-Glutamate => L-Glutamyl 5-phosphate. ATP + L-Glutamate <=> ADP + L-Glutamyl 5-phosphate (R00239, EC 2.7.2.11). Catalysed by glutamate 5-kinase: RPC_0158.
2) L-Glutamyl 5-phosphate => L-Glutamate 5-semialdehyde. L-Glutamate 5-semialdehyde + Orthophosphate + NADP+ <=> L-Glutamyl 5-phosphate + NADPH + H+ (R03313, EC 1.2.1.41). Catalysed by glutamate-5-semialdehyde dehydrogenase: RPC_0161.
3) L-Glutamate 5-semialdehyde => (S)-1-Pyrroline-5-carboxylate. L-Glutamate 5-semialdehyde <=> (S)-1-Pyrroline-5-carboxylate + H2O (R03314). Non-enzymatic.
4) (S)-1-Pyrroline-5-carboxylate => L-Proline. L-Proline + NADP+ <=> (S)-1-Pyrroline-5-carboxylate + NADPH + H+ (R01251, EC 1.5.1.2). Catalysed by pyrroline-5-carboxylate reductase: RPC_1406.

## Reaction sequence 13
1) Carbamoyl phosphate + L-Ornithine => L-Citrulline. Carbamoyl phosphate + L-Ornithine <=> Orthophosphate + L-Citrulline (R01398, EC 2.1.3.3). Catalysed by ornithine carbamoyltransferase: RPC_4915.
2) L-Citrulline + L-Aspartate => N-(L-Arginino)succinate. ATP + L-Citrulline + L-Aspartate <=> AMP + Diphosphate + N-(L-Arginino)succinate (R01954, EC 6.3.4.5). Catalysed by argininosuccinate synthase: RPC_0031.
3) N-(L-Arginino)succinate => L-Arginine + Fumarate. N-(L-Arginino)succinate <=> Fumarate + L-Arginine (R01086, EC 4.3.2.1). Catalysed by argininosuccinate lyase: RPC_4875.

## Reaction sequence 14
1) L-Serine => O-Acetyl-L-serine. L-Serine + Acetyl-CoA <=> O-Acetyl-L-serine + CoA (R00586, EC 2.3.1.30). Catalysed by serine O-acetyltransferase: RPC_2024, RPC_3144, RPC_3638.
2) O-Acetyl-L-serine + Hydrogen sulfide => L-Cysteine. O-Acetyl-L-serine + Hydrogen sulfide <=> L-Cysteine + Acetate (R00897, EC 2.5.1.47). Catalysed by cysteine synthase: RPC_2023, RPC_2553, RPC_2594, RPC_3639.

## Reaction sequence 15 (genes listed for only part of it)
1) L-Aspartate => 4-Phospho-L-aspartate. Reaction R00480 (RPC_0514), as in step 1 of reaction sequence 2.
2) 4-Phospho-L-aspartate => L-Aspartate 4-semialdehyde. Reaction R02291 (RPC_0237), as in step 2 of reaction sequence 2.
3) L-Aspartate 4-semialdehyde => L-Homoserine. Reaction R01773 (RPC_2816), as in step 3 of reaction sequence 8. Alternatively: Reaction R01775 (RPC_2816), as in step 3 of reaction sequence 8.
4) L-Homoserine => O-Succinyl-L-homoserine. Succinyl-CoA + L-Homoserine <=> CoA + O-Succinyl-L-homoserine (R01777, EC 2.3.1.46). Catalysed by homoserine O-acetyltransferase/O-succinyltransferase: RPC_4281.
5) O-Succinyl-L-homoserine => L-Cystathionine. Reaction R03260. No gene is listed for this step.
6) From the product of step 3: L-Homoserine => O-Phospho-L-homoserine. Reaction R01771 (RPC_4077), as in step 4 of reaction sequence 8.
7) O-Phospho-L-homoserine => L-Cystathionine. Reaction R13363. No gene is listed for this step.
8) L-Cystathionine => L-Homocysteine. L-Cystathionine + H2O <=> L-Homocysteine + Ammonia + Pyruvate (R01286, EC 4.4.1.13). Catalysed by cysteine-S-conjugate beta-lyase: RPC_2548.
9) L-Homocysteine => L-Methionine. 5-Methyltetrahydrofolate + L-Homocysteine <=> Tetrahydrofolate + L-Methionine (R00946, EC 2.1.1.13). Catalysed by 5-methyltetrahydrofolate--homocysteine methyltransferase: RPC_3735. Alternatively: 5-Methyltetrahydropteroyltri-L-glutamate + L-Homocysteine <=> Tetrahydropteroyltri-L-glutamate + L-Methionine (R04405, EC 2.1.1.14). Catalysed by 5-methyltetrahydropteroyltriglutamate--homocysteine methyltransferase: RPC_3153, RPC_3508.

## Reaction sequence 16 (genes listed for only part of it)
1) Pyruvate => (R)-2-Methylmalate. Reaction R07399. No gene is listed for this step.
2) (R)-2-Methylmalate => 2-Methylmaleate. (R)-2-Methylmalate <=> 2-Methylmaleate + H2O (R03896, EC 4.2.1.35). Catalysed by 3-isopropylmalate/(R)-2-methylmalate dehydratase large subunit: RPC_0227; 3-isopropylmalate/(R)-2-methylmalate dehydratase small subunit: RPC_0230.
3) 2-Methylmaleate => D-erythro-3-Methylmalate. 2-Methylmaleate + H2O <=> D-erythro-3-Methylmalate (R03898, EC 4.2.1.35). Catalysed by 3-isopropylmalate/(R)-2-methylmalate dehydratase large subunit: RPC_0227; 3-isopropylmalate/(R)-2-methylmalate dehydratase small subunit: RPC_0230.
4) D-erythro-3-Methylmalate => 2-Oxobutanoate. 2-Oxobutanoate + CO2 + NADH + H+ <=> D-erythro-3-Methylmalate + NAD+ (R00994, EC 1.1.1.85). Catalysed by 3-isopropylmalate dehydrogenase: RPC_0240.

## Reaction sequence 17 (genes listed for only part of it)
1) D-Ribulose 5-phosphate + Formaldehyde <=> D-arabino-Hex-3-ulose 6-phosphate. Reaction R05338. No gene is listed for this step.
2) D-arabino-Hex-3-ulose 6-phosphate <=> D-Fructose 6-phosphate. Reaction R05339. No gene is listed for this step.
3) D-Fructose 6-phosphate <=> D-Fructose 1,6-bisphosphate. ATP + D-Fructose 6-phosphate <=> ADP + D-Fructose 1,6-bisphosphate (R00756, EC 2.7.1.11). Catalysed by 6-phosphofructokinase 2: RPC_0700.
4) D-Fructose 1,6-bisphosphate <=> D-Glyceraldehyde 3-phosphate. D-Fructose 1,6-bisphosphate <=> Glycerone phosphate + D-Glyceraldehyde 3-phosphate (R01068, EC 4.1.2.13). Catalysed by fructose-bisphosphate aldolase, class I: RPC_4773; fructose-bisphosphate aldolase, class II: RPC_2896.

## Further reactions
* N-Acetyl-L-citrulline => L-Citrulline. N-Acetyl-L-citrulline + H2O <=> Acetate + L-Citrulline (R09107, EC 3.5.1.16). Catalysed by acetylornithine deacetylase: RPC_2352, RPC_3492.
* L-Threonine => 2-Oxobutanoate. L-Threonine <=> 2-Oxobutanoate + Ammonia (R00996, EC 4.3.1.19). Catalysed by threonine dehydratase: RPC_1447, RPC_3254.
* L-Methionine => S-Adenosyl-L-methionine. Orthophosphate + Diphosphate + S-Adenosyl-L-methionine <=> ATP + L-Methionine + H2O (R00177, EC 2.5.1.6). Catalysed by S-adenosylmethionine synthetase: RPC_1177, RPC_4154.
* L-Arginine => L-Ornithine + Urea. L-Arginine + H2O <=> L-Ornithine + Urea (R00551, EC 3.5.3.1). Catalysed by arginase: RPC_2929.
* Prephenate => Phenylpyruvate. Prephenate <=> Phenylpyruvate + H2O + CO2 (R01373, EC 4.2.1.51). Catalysed by prephenate dehydratase: RPC_3732.
* Phenylpyruvate => L-Phenylalanine. L-Phenylalanine + 2-Oxoglutarate <=> Phenylpyruvate + L-Glutamate (R00694, EC 2.6.1.1, 2.6.1.9). Catalysed by aspartate aminotransferase: RPC_4122; histidinol-phosphate aminotransferase: RPC_4283.
* Prephenate => 3-(4-Hydroxyphenyl)pyruvate. Prephenate + NAD+ <=> 3-(4-Hydroxyphenyl)pyruvate + CO2 + NADH + H+ (R01728, EC 1.3.1.12). Catalysed by cyclohexadieny/prephenate dehydrogenase: RPC_4284.
* 3-(4-Hydroxyphenyl)pyruvate => L-Tyrosine. L-Tyrosine + 2-Oxoglutarate <=> 3-(4-Hydroxyphenyl)pyruvate + L-Glutamate (R00734, EC 2.6.1.1, 2.6.1.9). Catalysed by aspartate aminotransferase: RPC_4122; histidinol-phosphate aminotransferase: RPC_4283.
* L-Arogenate => L-Tyrosine. L-Arogenate + NAD+ <=> L-Tyrosine + CO2 + NADH + H+ (R00732, EC 1.3.1.43). Catalysed by cyclohexadieny/prephenate dehydrogenase: RPC_4284.
* L-Arogenate => L-Phenylalanine. L-Arogenate <=> L-Phenylalanine + H2O + CO2 (R00691, EC 4.2.1.51). Catalysed by prephenate dehydratase: RPC_3732.
* D-Ribose 5-phosphate => 5-Phospho-alpha-D-ribose 1-diphosphate. ATP + D-Ribose 5-phosphate <=> AMP + 5-Phospho-alpha-D-ribose 1-diphosphate (R01049, EC 2.7.6.1). Catalysed by ribose-phosphate pyrophosphokinase: RPC_1409.
* 3-Methyl-2-oxobutanoic acid => alpha-Isopropylmalate. alpha-Isopropylmalate + CoA <=> Acetyl-CoA + 3-Methyl-2-oxobutanoic acid + H2O (R01213, EC 2.3.3.13). Catalysed by 2-isopropylmalate synthase: RPC_2089, RPC_3235.
* alpha-Isopropylmalate => (2R,3S)-3-Isopropylmalate. (2R,3S)-3-Isopropylmalate <=> alpha-Isopropylmalate (R10170, EC 4.2.1.33). Catalysed by 3-isopropylmalate/(R)-2-methylmalate dehydratase large subunit: RPC_0227; 3-isopropylmalate/(R)-2-methylmalate dehydratase small subunit: RPC_0230.
* (2R,3S)-3-Isopropylmalate => 4-Methyl-2-oxopentanoate. (2R,3S)-3-Isopropylmalate + NAD+ <=> 4-Methyl-2-oxopentanoate + CO2 + NADH + H+ (R10052, EC 1.1.1.85). Catalysed by 3-isopropylmalate dehydrogenase: RPC_0240.
* L-Aspartate <=> Oxaloacetate. L-Aspartate + 2-Oxoglutarate <=> Oxaloacetate + L-Glutamate (R00355, EC 2.6.1.1). Catalysed by aspartate aminotransferase: RPC_4122.
* L-Aspartate => L-Asparagine. ATP + L-Aspartate + L-Glutamine + H2O <=> AMP + Diphosphate + L-Asparagine + L-Glutamate (R00578, EC 6.3.5.4). Catalysed by asparagine synthase (glutamine-hydrolysing): RPC_2050, RPC_3874.
* L-Glutamate => L-Glutamine. ATP + L-Glutamate + Ammonia <=> ADP + Orthophosphate + L-Glutamine (R00253, EC 6.3.1.2). Catalysed by glutamine synthetase: RPC_1539, RPC_2386.
* L-Glutamine => L-Glutamate. 2 L-Glutamate + NADP+ <=> L-Glutamine + 2-Oxoglutarate + NADPH + H+ (R00114, EC 1.4.1.13). Catalysed by glutamate synthase (NADPH) large chain: RPC_0761; glutamate synthase (NADPH) small chain: RPC_0703, RPC_0760.
* L-Threonine <=> Glycine. L-Threonine <=> Glycine + Acetaldehyde (R00751, EC 4.1.2.48). Catalysed by threonine aldolase: RPC_1602.
* Glycine <=> L-Serine. 5,10-Methylenetetrahydrofolate + Glycine + H2O <=> Tetrahydrofolate + L-Serine (R00945, EC 2.1.2.1). Catalysed by glycine hydroxymethyltransferase: RPC_2659.
* L-Serine => Pyruvate. L-Serine <=> Pyruvate + Ammonia (R00220, EC 4.3.1.19). Catalysed by threonine dehydratase: RPC_1447, RPC_3254.
* (S)-1-Pyrroline-5-carboxylate => L-Proline. L-Proline + NAD+ <=> (S)-1-Pyrroline-5-carboxylate + NADH + H+ (R01248, EC 1.5.1.2). Catalysed by pyrroline-5-carboxylate reductase: RPC_1406.
* O-Phospho-L-serine => L-Cysteine. O-Phospho-L-serine + Hydrogen sulfide <=> L-Cysteine + Orthophosphate (R07274, EC 2.5.1.47). Catalysed by cysteine synthase: RPC_2023, RPC_2553, RPC_2594, RPC_3639.
* L-Histidinol => L-Histidine. L-Histidinol + 2 NAD+ + H2O <=> L-Histidine + 2 NADH + 2 H+ (R01158, EC 1.1.1.23). Catalysed by histidinol dehydrogenase: RPC_4417.
* L-Leucine <=> 4-Methyl-2-oxopentanoate. L-Leucine + 2-Oxoglutarate <=> 4-Methyl-2-oxopentanoate + L-Glutamate (R01090, EC 2.6.1.42). Catalysed by branched-chain amino acid aminotransferase: RPC_0132, RPC_1388.

Name of this pathway: Biosynthesis of amino acids - Rhodopseudomonas palustris BisB18
KEGG pathway rpc01230
Class: Pathway map

This map presents a modular architecture of the biosynthesis pathways of twenty amino acids, which may be viewed as consisting of the core part and its extensions. The core part is the KEGG module for conversion of three-carbon compounds from glyceraldehyde-3P to pyruvate, together with the pathways around serine and glycine. This KEGG module is the most conserved one in the KEGG MODULE database and is found in almost all the completely sequenced genomes. The extensions are the pathways containing the reaction modules RM001, RM033, RM032, and RM002 for biosynthesis of branched-chain amino acids (left) and basic amino acids (bottom), and the pathways for biosynthesis of histidine and aromatic amino acids (top right). It is interesting to note that the so-called essential amino acids that cannot be synthesized in human and other organisms generally appear in these extensions. Furthermore, the bottom extension of basic amino acids appears to be most divergent containing multiple pathways for lysine biosynthesis and multiple gene sets for arginine biosynthesis.

## Modules complete in this genome
* Valine/isoleucine biosynthesis, pyruvate => valine / 2-oxobutanoate => isoleucine (M00019)
* Serine biosynthesis, glycerate-3P => serine (M00020)
* Cysteine biosynthesis, serine => cysteine (M00021)
* Shikimate pathway, phosphoenolpyruvate + erythrose-4P => chorismate (M00022)
* Tryptophan biosynthesis, chorismate => tryptophan (M00023)
* Histidine biosynthesis, PRPP => histidine (M00026)
* Ornithine biosynthesis, glutamate => ornithine (M00028)
* Citrate cycle, first carbon oxidation, oxaloacetate => 2-oxoglutarate (M00010)
* Glycolysis, core module involving three-carbon compounds (M00002)
* PRPP biosynthesis, ribose-5P => PRPP (M00005)
* Pentose phosphate pathway, non-oxidative phase, fructose-6P => ribose-5P (M00007)
* Proline biosynthesis, glutamate => proline (M00015)
* Lysine biosynthesis, succinyl-DAP pathway, aspartate => lysine (M00016)
* Threonine biosynthesis, aspartate => homoserine => threonine (M00018)
* Isoleucine biosynthesis, threonine => 2-oxobutanoate => isoleucine (M00570)
* Leucine biosynthesis, 2-oxoisovalerate => 2-oxoisocaproate (M00432)
* Arginine biosynthesis, ornithine => arginine (M00844)
